One subsystem of AGORA2 Akkermansia muciniphila ATCC BAA 835, a genome-scale metabolic model of Akkermansia muciniphila ATCC BAA 835, version 2.01: 28 reactions and 22 genes.

- chorismate + L-glutamine -> 4-amino-4-deoxychorismate + L-glutamate in the cytosol. 4-amino-4-deoxychorismate synthase (EC 2.6.1.85), encoded by 349741.6.2223_22.peg or 349741.6.2224_21.peg. MetaNetX MNXR30623.
- 4-amino-4-deoxychorismate -> 4-Aminobenzoate + H+ + Pyruvate in the cytosol. 4-aminobenzoate synthase (EC 4.1.3.38), encoded by 349741.6.2222.peg. MetaNetX MNXR467.
- 2-Amino-4-hydroxy-6-hydroxymethyl-7,8-dihydropteridine + 4-Aminobenzoate -> Dihydropteroate + H2O in the cytosol. dihydropteroate synthase (EC 2.5.1.15), encoded by 349741.23.peg.1624. MetaNetX MNXR1587.
- ATP + Dihydropteroate + L-glutamate -> ADP + 7,8-Dihydrofolate + H+ + phosphate in the cytosol. dihydrofolate synthase (EC 6.3.2.12), encoded by 349741.6.1043_11_19.peg. MetaNetX MNXR32670.
- 7,8-Dihydrofolate + NADP+ <-> Folate + NADPH in the cytosol. dihydrofolate reductase (EC 1.5.1.3), encoded by 349741.23.peg.2406. MetaNetX MNXR2269.
- 7,8-Dihydrofolate + H+ + NADPH <-> NADP+ + 5,6,7,8-Tetrahydrofolate in the cytosol. Dihydrofolate Reductase (EC 1.5.1.3), encoded by 349741.6.2316_12.peg. Rhea 15012; KEGG R00939; MetaNetX MNXR97401.
- ATP + 4 L-glutamate + 5,6,7,8-Tetrahydrofolate -> pentaglutamyl folate (THF) + ADP + 3 H2O + H+ + phosphate in the cytosol. Folylpolyglutamate Synthetase (EC 6.3.2.17), encoded by 349741.23.peg.1043.
- ATP + L-glutamate + 5,6,7,8-Tetrahydrofolate -> ADP + H+ + phosphate + Tetrahydrofolyl-[Glu](2) in the cytosol. TetrahydrofolateL-glutamate gamma-ligase (ADP-forming) (EC 6.3.2.17), encoded by 349741.6.1043_11_19.peg. MetaNetX MNXR82872.
- ATP + Formate + 5,6,7,8-Tetrahydrofolate -> 10-Formyltetrahydrofolate + ADP + phosphate in the cytosol. Formate-Tetrahydrofolate Ligase (EC 6.3.2.17), encoded by 349741.23.peg.2207. MetaNetX MNXR2319.
- 10-Formyltetrahydrofolate + ATP + 4 L-glutamate -> 10-formyltetrahydrofolate-[Glu](5) + ADP + 3 H2O + H+ + phosphate in the cytosol. Folylpolyglutamate Synthetase (10Fthf) (EC 6.3.2.17), encoded by 349741.23.peg.1090 and 349741.23.peg.1090. MetaNetX MNXR81305.
- H2O + 5,10-Methenyltetrahydrofolate <-> 10-Formyltetrahydrofolate + H+ in the cytosol. Methenyltetrahydrofolate Cyclohydrolase (EC 3.5.4.9), encoded by (349741.23.peg.1945 and 349741.23.peg.1945) or 349741.23.peg.2207. Rhea 23703; KEGG R01655; MetaNetX MNXR101748.
- 4-Aminobenzoate + 6-hydroxymethyl-dihydropterin pyrophosphate -> Dihydropteroate + Diphosphate in the cytosol. dihydropteroate synthase (EC 2.5.1.15), encoded by 349741.23.peg.1560.
- 2-Amino-4-hydroxy-6-hydroxymethyl-7,8-dihydropteridine diphosphate + 4-Aminobenzoate -> Dihydropteroate + Diphosphate in the cytosol. dihydropteroate synthase (EC 2.5.1.15), encoded by 349741.6.1560.peg. MetaNetX MNXR69004.
- 7,8-dihydroneopterin 3-triphosphate(4-) + 3 H2O -> Dihydroneopterin + 2 H+ + 3 phosphate in the cytosol. alkaline phosphatase (Dihydroneopterin) (EC 3.1.3.1), encoded by 349741.23.peg.1029. MetaNetX MNXR603.
- Dihydroneopterin -> 2-Amino-4-hydroxy-6-hydroxymethyl-7,8-dihydropteridine + glycolaldehyde in the cytosol. dihydroneopterin aldolase (EC 4.1.2.25), encoded by 349741.6.1660_7.peg. MetaNetX MNXR1567.
- 2-Amino-4-hydroxy-6-hydroxymethyl-7,8-dihydropteridine + ATP -> 2-Amino-4-hydroxy-6-hydroxymethyl-7,8-dihydropteridine diphosphate + AMP + H+ in the cytosol. 2-amino-4-hydroxy-6-hydroxymethyldihydropteridine diphosphokinase (EC 2.7.6.3), encoded by 349741.6.294.peg. MetaNetX MNXR55638.
- Dihydroneopterin -> 6-hydroxymethyl dihydropterin + glycolaldehyde in the cytosol. dihydroneopterin aldolase (EC 4.1.2.25), encoded by 349741.23.peg.1660.
- 6-hydroxymethyl dihydropterin + ATP -> 6-hydroxymethyl-dihydropterin pyrophosphate + AMP + H+ in the cytosol. 6-hydroxymethyl-dihydropterin pyrophosphokinase (EC 2.7.6.3), encoded by 349741.23.peg.294.
- meso-2,6-Diaminoheptanedioate + H2O + NADP+ <-> H+ + L-2-Amino-6-oxopimelate + NADPH + Ammonium in the cytosol. Meso-diaminopimelate D-dehydrogenase (EC 1.4.1.16), encoded by 349741.6.817.peg. MetaNetX MNXR93769.
- 7,8-dihydroneopterin 3-triphosphate(4-) + H2O -> Dihydroneopterin monophosphate + H+ + Diphosphate in the cytosol. Dihydroneopterin triphosphate pyrophosphatase (EC 3.6.1.-), no gene assigned. MetaNetX MNXR1717.
- Dihydroneopterin monophosphate + H2O -> Dihydroneopterin + phosphate in the cytosol. Dihydroneopterin monophosphate dephosphorylase (EC 3.6.1.-), no gene assigned. MetaNetX MNXR1716.
- 5-formyltetrahydrofolate(2-) + ATP -> ADP + 5,10-Methenyltetrahydrofolate + phosphate in the cytosol. 5-Formethyltetrahydrofolate Cyclo-Ligase (EC 6.3.3.2), encoded by 349741.23.peg.2086. Rhea 10491; KEGG R02301; MetaNetX MNXR99668.
- 5,10-Methylenetetrahydrofolate + NADP+ <-> 5,10-Methenyltetrahydrofolate + NADPH in the cytosol. Methylenetetrahydrofolate Dehydrogenase (NADP) (EC 1.5.1.5), encoded by 349741.23.peg.1945 and 349741.23.peg.1945. Rhea 22815; KEGG R01220; MetaNetX MNXR101749.
- 5-Methyltetrahydrofolate + NADP+ <-> 2 H+ + 5,10-Methylenetetrahydrofolate + NADPH in the cytosol. methylenetetrahydrofolate reductase NADPH2 (EC 1.5.1.20), encoded by 349741.23.peg.1244. MetaNetX MNXR3645.
- GTP + H2O -> Formamidopyrimidine nucleoside triphosphate in the cytosol. GTP 7, 8-8, 9-Dihydrolase (EC 3.5.4.16), encoded by 349741.23.peg.119. MetaNetX MNXR2834.
- Formamidopyrimidine nucleoside triphosphate + H2O -> 2,5-Diaminopyrimidine nucleoside triphosphate + Formate + H+ in the cytosol. Formamidopyrimidine Nucleoside Triphosphate 7, 8-8, 9-Dihydrolase (EC 3.5.4.16), encoded by 349741.23.peg.119. MetaNetX MNXR85297.
- 2,5-Diaminopyrimidine nucleoside triphosphate -> 2,5-Diamino-6-(5-triphosphoryl-3,4-trihydroxy-2-oxopentyl)- amino-4-oxopyrimidine in the cytosol. GTP 7, 8-8, 9-Dihydrolase (EC 3.5.4.16), encoded by 349741.23.peg.119. MetaNetX MNXR74388.
- 7,8-dihydroneopterin 3-triphosphate(4-) + H2O -> 2,5-Diamino-6-(5-triphosphoryl-3,4-trihydroxy-2-oxopentyl)- amino-4-oxopyrimidine in the cytosol. 2-Amino-4-Hydroxy-6- (Erythro-1, 2, 3-Trihydroxypropyl) Dihydropteridine Triphosphate 7, 8-8, 9-Dihydrolase (EC 3.5.4.16), encoded by 349741.23.peg.119. MetaNetX MNXR74304.

Subsystem: Folate metabolism